Phosphate and sulfur in an organism or community that the file does not name
Subsystem of SRR9220660.asm1 (Gibbons-Lab/2021_microbiome_course_data), a genome-scale metabolic model of an organism or community that the file does not name. It holds 8 reactions and 3 genes.
The model file names no subsystems; reactions are grouped by the subsystem or pathway that their identifiers have in BiGG, VMH, KEGG or MetaCyc, so a group may be only a fragment of its pathway.

- Ethanesulfonate + Flavin mononucleotide reduced C17H21N4O9P + O2 => Acetaldehyde + FMN C17H19N4O9P + H2O + H+ + Sulfite in the cytosol. FMN dependent monooxygenase  ethanesulfonate, encoded by k141_152_125.
- 3 H2O + Hydrogen sulfide + 3 NADP+ <=> 5 H+ + 3 NADPH + Sulfite in the cytosol. Sulfite reductase  NADPH2 (EC 1.8.1.2), encoded by k141_463_234 or k141_463_235.
- Butanesulfonate + Flavin mononucleotide reduced C17H21N4O9P + O2 => Butanal + FMN C17H19N4O9P + H2O + H+ + Sulfite in the cytosol. FMN dependent monooxygenase  butanesulfonate, encoded by k141_152_125.
- Flavin mononucleotide reduced C17H21N4O9P + Hexanesulfonate + O2 => FMN C17H19N4O9P + H2O + H+ + Hexanal + Sulfite in the cytosol. FMN dependent monooxygenase  hexanesulfonate, encoded by k141_152_125.
- Flavin mononucleotide reduced C17H21N4O9P + O2 + Taurine => Aminoacetaldehyde C2H5NO + FMN C17H19N4O9P + H2O + H+ + Sulfite in the cytosol. FMN dependent monooxygenase  taurine, encoded by k141_152_125.
- Flavin mononucleotide reduced C17H21N4O9P + O2 + Sulfoacetate => FMN C17H19N4O9P + Glyoxylate + H2O + H+ + Sulfite in the cytosol. FMN dependent monooxygenase  sulfoacetate, encoded by k141_152_125.
- Flavin mononucleotide reduced C17H21N4O9P + Isethionate + O2 => FMN C17H19N4O9P + Glycolaldehyde + H2O + H+ + Sulfite in the cytosol. FMN dependent monooxygenase  isethionate, encoded by k141_152_125.
- Flavin mononucleotide reduced C17H21N4O9P + Methanesulfonate + O2 => Formaldehyde + FMN C17H19N4O9P + H2O + H+ + Sulfite in the cytosol. FmnRD dependent monooxygenase  methanesulfonate, encoded by k141_152_125.